A KEGG organism pathway
Organism: Micromonospora sp. B006 (Prokaryotes > Bacteria > Actinomycetota > Micromonospora)
Projected from a reference pathway through KEGG orthologs, so not all of it need apply to this organism.

[Interactions and regulation (reference wiring, genes placed by orthology)]
MicB006_4144 [MMAB] activates Cob(II)alamin by binding.
Cobamide coenzyme binds MicB006_4116 [MMAA].

[Genes]
MicB006_4144: ATP:Cob(I)alamin adenosyltransferase [K00798; EC 2.5.1.17]
MicB006_4116: putative periplasmic protein kinase ArgK [K07588; EC 3.6.5.-]
MicB006_6035: 5-methyltetrahydrofolate--homocysteine methyltransferase [K00548; EC 2.1.1.13]

This pathway is Cobalamin transport and metabolism - Micromonospora sp. B006.
KEGG pathway micb04980
Class: Organismal Systems > Digestive system
